A KEGG organism pathway
Organism: Chitinophaga sp. 180180018-2 (Prokaryotes > Bacteria > Bacteroidota > Chitinophaga)
Projected from a reference pathway through KEGG orthologs, so not all of it need apply to this organism.
Only part of this genome's gene assignments is listed here.

## Reaction sequence 1 (genes listed for only part of it)
Step 1: alpha-D-Glucose => alpha-D-Glucose 6-phosphate. Reaction R01786 or R02189 or R09085.
Step 2: alpha-D-Glucose 6-phosphate <=> D-Fructose 6-phosphate (R13199, EC 5.3.1.9). Catalysed by glucose-6-phosphate isomerase: pgi (UNH65_13180).
Step 3: D-Fructose 6-phosphate => D-Fructose 1,6-bisphosphate. ATP + D-Fructose 6-phosphate <=> ADP + D-Fructose 1,6-bisphosphate (R00756, EC 2.7.1.11). Catalysed by 6-phosphofructokinase 1: pfkA (UNH65_04055).
Step 4: D-Fructose 1,6-bisphosphate <=> Glycerone phosphate + D-Glyceraldehyde 3-phosphate (R01068, EC 4.1.2.13). Catalysed by fructose-bisphosphate aldolase, class II: fbaA (UNH65_12315).
Step 5: Glycerone phosphate <=> D-Glyceraldehyde 3-phosphate. D-Glyceraldehyde 3-phosphate <=> Glycerone phosphate (R01015, EC 5.3.1.1). Catalysed by triosephosphate isomerase (TIM): tpiA (UNH65_21730).
Step 6: D-Glyceraldehyde 3-phosphate <=> 3-Phospho-D-glyceroyl phosphate. Reaction R01061 or R01063.
Step 7: 3-Phospho-D-glyceroyl phosphate <=> 3-Phospho-D-glycerate. ATP + 3-Phospho-D-glycerate <=> ADP + 3-Phospho-D-glyceroyl phosphate (R01512, EC 2.7.2.3). Catalysed by phosphoglycerate kinase: UNH65_27055.
Step 8: 3-Phospho-D-glycerate <=> 2-Phospho-D-glycerate. Reaction R01518.
Step 9: 2-Phospho-D-glycerate <=> Phosphoenolpyruvate. 2-Phospho-D-glycerate <=> Phosphoenolpyruvate + H2O (R00658, EC 4.2.1.11). Catalysed by enolase 1/2/3: eno (UNH65_27765).
Step 10: Phosphoenolpyruvate => Pyruvate. ATP + Pyruvate <=> ADP + Phosphoenolpyruvate (R00200, EC 2.7.1.40). Catalysed by pyruvate kinase: pyk (UNH65_04050).

## Further reactions
Pyruvate <=> Acetyl-CoA. 2 Reduced ferredoxin + Acetyl-CoA + CO2 + 2 H+ <=> 2 Oxidized ferredoxin + Pyruvate + CoA (R01196, EC 1.2.7.11). Catalysed by 2-oxoglutarate/2-oxoacid ferredoxin oxidoreductase subunit alpha: porG (UNH65_27800).
Pyruvate + Thiamin diphosphate => 2-(alpha-Hydroxyethyl)thiamine diphosphate. Pyruvate + Thiamin diphosphate <=> 2-(alpha-Hydroxyethyl)thiamine diphosphate + CO2 (R00014, EC 1.2.4.1). Catalysed by pyruvate dehydrogenase E1 component subunit alpha: pdhA (UNH65_13685); pyruvate dehydrogenase E1 component subunit beta: acoB (UNH65_03820).
2-(alpha-Hydroxyethyl)thiamine diphosphate + Enzyme N6-(lipoyl)lysine <=> [Dihydrolipoyllysine-residue acetyltransferase] S-acetyldihydrolipoyllysine + Thiamin diphosphate (R03270, EC 1.2.4.1). Catalysed by pyruvate dehydrogenase E1 component subunit alpha: pdhA; pyruvate dehydrogenase E1 component subunit beta: acoB.
[Dihydrolipoyllysine-residue acetyltransferase] S-acetyldihydrolipoyllysine <=> Acetyl-CoA + Enzyme N6-(dihydrolipoyl)lysine. Acetyl-CoA + Enzyme N6-(dihydrolipoyl)lysine <=> CoA + [Dihydrolipoyllysine-residue acetyltransferase] S-acetyldihydrolipoyllysine (R02569, EC 2.3.1.12). Catalysed by pyruvate dehydrogenase E2 component (dihydrolipoyllysine-residue acetyltransferase): UNH65_00740.
alpha-D-Glucose 6-phosphate <=> beta-D-Glucose 6-phosphate (R02739, EC 5.3.1.9). Catalysed by glucose-6-phosphate isomerase: pgi.
alpha-D-Glucose 6-phosphate <=> beta-D-Fructose 6-phosphate (R02740, EC 5.3.1.9). Catalysed by glucose-6-phosphate isomerase: pgi.
D-Glucose 1-phosphate => alpha-D-Glucose. D-Glucose 1-phosphate + H2O <=> alpha-D-Glucose + Orthophosphate (R00947, EC 3.1.3.10). Catalysed by glucose-1-phosphatase: UNH65_30485.

Name of this pathway: Glycolysis / Gluconeogenesis - Chitinophaga sp. 180180018-2
KEGG pathway chii00010
Class: Metabolism > Carbohydrate metabolism

Glycolysis is the process of converting glucose into pyruvate and generating small amounts of ATP (energy) and NADH (reducing power). It is a central pathway that produces important precursor metabolites: six-carbon compounds of glucose-6P and fructose-6P and three-carbon compounds of glycerone-P, glyceraldehyde-3P, glycerate-3P, phosphoenolpyruvate, and pyruvate. Acetyl-CoA, another important precursor metabolite, is produced by oxidative decarboxylation of pyruvate. When the enzyme genes of this pathway are examined in completely sequenced genomes, the reaction steps of three-carbon compounds from glycerone-P to pyruvate form a conserved core module, which is found in almost all organisms and which sometimes contains operon structures in bacterial genomes. Gluconeogenesis is a synthesis pathway of glucose from noncarbohydrate precursors. It is essentially a reversal of glycolysis with minor variations of alternative paths.

## Modules complete in this genome
Glycolysis, core module involving three-carbon compounds (M00002)
Gluconeogenesis, oxaloacetate => fructose-6P (M00003)
Glycolysis (Embden-Meyerhof pathway), glucose => pyruvate (M00001)
